Pathway: Protein export - Streptococcus constellatus subsp. pharyngis C1050
KEGG pathway scg03060
Organism: Streptococcus constellatus subsp. pharyngis C1050 (Prokaryotes > Bacteria > Bacilli > Streptococcus)
The steps and any description are KEGG's general ones. This genome's genes are matched to them by orthology.
Class: Genetic Information Processing > Folding, sorting and degradation

[Genes]
  secY (SCI_1786): preprotein translocase subunit [K03076]
  secG (SCI_0857): putative preprotein translocase subunit SecG [K03075]
  yajC1 (SCI_1631): preprotein translocase, YajC subunit [K03210]
  yajC (SCI_1712): preprotein translocase subunit YajC [K03210]
  SCI_0172: hypothetical protein [K03217]
  yidC (SCI_1501): OxaA-like protein precursor [K03217]
  secA (SCI_1584): preprotein translocase, SecA subunit [K03070; EC 7.4.2.8]
  ffh (SCI_0933): signal recognition particle protein [K03106; EC 3.6.5.4]
  ftsY (SCI_1124): cell division protein [K03110]
  spi (SCI_0254): signal peptidase I [K03100; EC 3.4.21.89]
  SCI_0716: putative signal peptidase [K03100; EC 3.4.21.89]
  lspA (SCI_1056): putative signal peptidase II [K03101; EC 3.4.23.36]
